# Polyketide sugar unit biosynthesis - Mycobacterium sp. MOTT36Y
KEGG pathway mmm00523
Organism: Mycobacterium sp. MOTT36Y (Prokaryotes > Bacteria > Actinomycetota > Mycobacterium)
Derived from the reference map by orthology, which does not show that the pathway is active here.
Class: Metabolism > Metabolism of terpenoids and polyketides

[dTDP-L-Rha biosynthesis, Glc-1P => dTDP-L-Rha (module M00793, complete in this genome)]
(1) D-Glucose 1-phosphate => dTDP-glucose. dTTP + D-Glucose 1-phosphate <=> Diphosphate + dTDP-glucose (R02328, EC 2.7.7.24). Catalysed by glucose-1-phosphate thymidylyltransferase: W7S_23705.
(2) dTDP-glucose => dTDP-4-oxo-6-deoxy-D-glucose. dTDP-glucose <=> dTDP-4-oxo-6-deoxy-D-glucose + H2O (R06513, EC 4.2.1.46). Catalysed by dTDP-glucose 4,6-dehydratase: W7S_23350, W7S_21460.
(3) dTDP-4-oxo-6-deoxy-D-glucose <=> dTDP-4-dehydro-beta-L-rhamnose (R06514, EC 5.1.3.13). Catalysed by dTDP-4-dehydrorhamnose 3,5-epimerase: W7S_05080, W7S_21465.
(4) dTDP-4-dehydro-beta-L-rhamnose => dTDP-L-rhamnose. dTDP-L-rhamnose + NADP+ <=> dTDP-4-dehydro-beta-L-rhamnose + NADPH + H+ (R02777, EC 1.1.1.133). Catalysed by dTDP-4-dehydrorhamnose reductase: W7S_20415.

[Further reactions]
* dTDP-6-deoxy-beta-L-talose <=> dTDP-L-rhamnose (R10279, EC 5.1.3.25). Catalysed by dTDP-L-rhamnose 4-epimerase: W7S_22630, W7S_15435.

[Compounds on the reference map, across all species]
D-Glucose 1-phosphate; dTDP-4-dehydro-beta-L-rhamnose; dTDP-glucose; dTDP-6-deoxy-beta-L-talose; dTDP-L-rhamnose; dTDP-4-amino-4,6-dideoxy-D-glucose; dTDP-D-glucuronate; dTDP-3,4-dioxo-2,6-dideoxy-D-glucose; dTDP-D-fucose; dTDP-4-dimethylamino-4,6-dideoxy-5-C-methyl-D-allose; dTDP-4-oxo-5-C-methyl-L-rhamnose; dTDP-4-amino-4,6-dideoxy-5-C-methyl-D-allose; dTDP-4-oxo-6-deoxy-D-glucose; dTDP-3-oxo-6-deoxy-D-glucose; dTDP-3-oxo-4,6-dideoxy-D-glucose; dTDP-3-amino-3,4,6-trideoxy-D-glucose; dTDP-D-desosamine; dTDP-6-deoxy-D-allose; dTDP-3-methyl-4-oxo-2,6-dideoxy-L-allose; dTDP-L-mycarose; Maltol; dTDP-L-megosamine; dTDP-L-olivose; dTDP-L-oleandrose; dTDP-4-oxo-2,6-dideoxy-D-glucose; dTDP-3-amino-3,6-dideoxy-D-glucose; dTDP-4-oxo-6-deoxy-D-allose; dTDP-4-oxo-2,6-dideoxy-L-mannose; dTDP-4-oxo-2,6-dideoxy-D-allose; dTDP-D-mycaminose; dTDP-3-amino-2,3,6-trideoxy-4-keto-D-glucose; dTDP-5-dimethyl-L-lyxose; dTDP-3-oxo-2,6-dideoxy-D-glucose; dTDP-2,6-dideoxy-D-kanosamine; dTDP-D-angolosamine; dTDP-4-oxo-2,3,6-trideoxy-D-glucose; dTDP-4-amino-2,3,4,6-tetradeoxy-D-glucose; dTDP-D-forosamine; dTDP-3-methyl-4-oxo-2,6-dideoxy-D-glucose; dTDP-3-amino-3,6-dideoxy-alpha-D-galactopyranose; dTDP-3-dimethylamino-3,6-dideoxy-alpha-D-galactopyranose; dTDP-3-dehydro-6-deoxy-alpha-D-galactopyranose; dTDP-3-acetamido-3,6-dideoxy-alpha-D-galactopyranose; dTDP-alpha-D-fucofuranose; dTDP-3-O-methyl-4-oxo-2,6-dideoxy-L-mannose; dTDP-3-N,N-dimethylamino-2,3,6-trideoxy-4-keto-D-glucose; dTDP-3-N,N-dimethylamino-4-oxo-2,3,6-trideoxy-L-allose; dTDP-4-hydroxyamino-4,6-dideoxy-alpha-D-glucose; dTDP-4-deoxy-4-thio-alpha-D-digitoxose; dTDP-3-O-methyl-beta-L-rhamnose; dTDP-4-oxo-alpha-D-xylose; dTDP-4-oxo-2-deoxy-alpha-D-pentos-2-ene; dTDP-4-oxo-2-deoxy-beta-L-xylose; dTDP-4-amino-2,4-dideoxy-beta-L-xylose; dTDP-4-methylamino-2,4-dideoxy-beta-L-xylose; dTDP-4-ethylamino-3-O-methyl-2,4-dideoxy-L-threo-pentopyranose; dTDP-3-methyl-4-oxo-alpha-D-ribopyranose; dTDP-madurosamine

[Modules complete in this genome]
* dTDP-L-Rha biosynthesis, Glc-1P => dTDP-L-Rha (M00793)

[Related pathways]
* Novobiocin biosynthesis; Amino sugar and nucleotide sugar metabolism; Streptomycin biosynthesis; Biosynthesis of enediyne antibiotics
